# Cardiolipin Biosynthesis CL(i-14:0/i-16:0/i-16:0/a-17:0) (SMP0063138, PW064097)

Organism: Homo sapiens
Category: Disease

## Steps
1. NADH + Dihydroxyacetone phosphate + Hydrogen Ion => NAD + Glycerol 3-phosphate; catalysed by Glycerol-3-phosphate dehydrogenase [NAD(+)], cytoplasmic (GPD1)
2. Isotetradecanoyl-CoA + Glycerol 3-phosphate => Coenzyme A + LPA(i-14:0/0:0); catalysed by Glycerol-3-phosphate acyltransferase 1, mitochondrial (GPAM)
3. LPA(i-14:0/0:0) + Isohexadecanoyl-CoA => Coenzyme A + PA(i-14:0/i-16:0); catalysed by 1-acyl-sn-glycerol-3-phosphate acyltransferase epsilon (AGPAT5)
4. Cytidine triphosphate + PA(i-14:0/i-16:0) => CDP-DG(i-14:0/i-16:0) + Pyrophosphate; catalysed by Phosphatidate cytidylyltransferase 2 (CDS2); EC 2.7.7.41
5. CDP-DG(i-14:0/i-16:0) + Glycerol 3-phosphate => Cytidine monophosphate + PGP(i-14:0/i-16:0); catalysed by CDP-diacylglycerol--glycerol-3-phosphate 3-phosphatidyltransferase, mitochondrial (PGS1); EC 2.7.8.5
6. Water + PGP(i-14:0/i-16:0) => PG(i-14:0/i-16:0) + Phosphate; catalysed by Phosphatidylglycerophosphatase and protein-tyrosine phosphatase 1 (PTPMT1)
7. PG(i-14:0/i-16:0) + CDP-DG(i-16:0/a-17:0) => Cytidine monophosphate + CL(i-14:0/i-16:0/i-16:0/a-17:0); catalysed by Cardiolipin synthase (CRLS1)

## Linked pathways
Glycolysis via Dihydroxyacetone phosphate

## Proteins
Phosphatidate cytidylyltransferase 2 (CDS2, O95674); Cardiolipin synthase (CRLS1, Q9UJA2); CDP-diacylglycerol--glycerol-3-phosphate 3-phosphatidyltransferase, mitochondrial (PGS1, Q32NB8); Glycerol-3-phosphate acyltransferase 1, mitochondrial (GPAM, Q9HCL2); Glycerol-3-phosphate dehydrogenase [NAD(+)], cytoplasmic (GPD1, P21695); Phosphatidylglycerophosphatase and protein-tyrosine phosphatase 1 (PTPMT1, Q8WUK0); 1-acyl-sn-glycerol-3-phosphate acyltransferase epsilon (AGPAT5, Q9NUQ2)

## Metabolites
CDP-DG(i-14:0/i-16:0); CDP-DG(i-16:0/a-17:0); CL(i-14:0/i-16:0/i-16:0/a-17:0); Coenzyme A; Cytidine monophosphate; Cytidine triphosphate; Dihydroxyacetone phosphate; Glycerol 3-phosphate; Hydrogen Ion; Isohexadecanoyl-CoA; Isotetradecanoyl-CoA; LPA(i-14:0/0:0); NAD; NADH; PA(i-14:0/i-16:0); PG(i-14:0/i-16:0); PGP(i-14:0/i-16:0); Phosphate; Pyrophosphate; Water

## Description
Cardiolipin (CL) is an important component of the inner mitochondrial membrane where it constitutes about 20% of the total lipid composition. It is essential for the optimal function of numerous enzymes that are involved in mitochondrial energy metabolism. (Wikipedia) Cardiolipin biosynthesis occurs mainly in the mitochondria, but there also exists an alternative synthesis route for CDP-diacylglycerol that takes place in the endoplasmic reticulum. This second route may supplement this pathway. All membrane-localized enzymes are coloured dark green in the image. First, dihydroxyacetone phosphate (or glycerone phosphate) from glycolysis is used by the cytosolic enzyme glycerol-3-phosphate dehydrogenase [NAD(+)] to synthesize sn-glycerol 3-phosphate. Second, the mitochondrial outer membrane enzyme glycerol-3-phosphate acyltransferase esterifies an acyl-group to the sn-1 position of sn-glycerol 3-phosphate to form 1-acyl-sn-glycerol 3-phosphate (lysophosphatidic acid or LPA). Third, the enzyme 1-acyl-sn-glycerol-3-phosphate acyltransferase converts LPA into phosphatidic acid (PA or 1,2-diacyl-sn-glycerol 3-phosphate) by esterifying an acyl-group to the sn-2 position of the glycerol backbone. PA is then transferred to the inner mitochondrial membrane to continue cardiolipin synthesis. Fourth, magnesium-dependent phosphatidate cytidylyltransferase catalyzes the conversion of PA into CDP-diacylglycerol. Fifth, CDP-diacylglycerol--glycerol-3-phosphate 3-phosphatidyltransferase synthesizes phosphatidylglycerophosphate (PGP). Sixth, phosphatidylglycerophosphatase and protein-tyrosine phosphatase dephosphorylates PGP to form phosphatidylglycerol (PG). Last, cardiolipin synthase catalyzes the synthesis of cardiolipin by transferring a phosphatidyl group from a second CDP-diacylglycerol to PG. It requires a divalent metal cation cofactor. Newly synthesized cardiolipins undergo remodeling, a process carried out by the enzyme tafazzin. A mutated tafazzin gene disrupts this post-synthetic remodeling and causes Barth syndrome (BTHS), an X-linked human disease (PMID: 16973164). BTHS patients seem to lack acyl specificity and consequently, many potential cardiolipin species can exist (PMID: 16226238).

## References
PMID 16678169, PMID 21173190, PMID 22409430, PMID 18238778, PMID 16460752, PMID 24549054, PMID 7772607, PMID 14702039, PMID 17974005